benzoyl-CoA biosynthesis in an organism or community that the file does not name
Subsystem of filtered-Reactions.tbl (DriesClose/Validation-PaRMMoSaHN), a genome-scale metabolic model of an organism or community that the file does not name. It holds 38 reactions and 2 genes.

reaction | equation | compartment | EC | gene rule | PMID
rxn00598_c0: Succinyl-CoA:acetyl-CoA C-acyltransferase | CoA + 3-Oxoadipyl-CoA -> Acetyl-CoA + Succinyl-CoA | cytosol | 2.3.1.9, 2.3.1.16 | OCPOBL_18985 | -
rxn00676_c0: acetyl-CoA:propanoyl-CoA 2-C-acetyltransferase | Acetyl-CoA + Propionyl-CoA <-> CoA + 2-Methylacetoacetyl-CoA | cytosol | 2.3.1.9, 2.3.1.16 | OCPOBL_18985 | -
rxn00874_c0: butanoyl-CoA:acetyl-CoA C-butanoyltransferase | Acetyl-CoA + Butyryl-CoA <-> CoA + 3-Oxohexanoyl-CoA | cytosol | 2.3.1.9, 2.3.1.16 | OCPOBL_18985 | -
rxn03249_c0: (S)-Hydroxyhexanoyl-CoA:NAD+ oxidoreductase | NAD + (S)-Hydroxyhexanoyl-CoA <-> H+ + NADH + 3-Oxohexanoyl-CoA | cytosol | 1.1.1.35 | OCPOBL_18975 | -
rxn02680_c0: Octanoyl-CoA:acetyl-CoA C-acyltransferase | Acetyl-CoA + Octanoyl-CoA <-> CoA + 3-Oxodecanoyl-CoA | cytosol | 2.3.1.9, 2.3.1.16 | OCPOBL_18985 | -
rxn03244_c0: (S)-Hydroxydecanoyl-CoA:NAD+ oxidoreductase | NAD + (S)-Hydroxydecanoyl-CoA <-> H+ + NADH + 3-Oxodecanoyl-CoA | cytosol | 1.1.1.35 | OCPOBL_18975 | -
rxn02804_c0: myristoyl-CoA:acetylCoA C-myristoyltransferase | Acetyl-CoA + Myristoyl-CoA <-> CoA + 3-Oxopalmitoyl-CoA | cytosol | 2.3.1.9, 2.3.1.16 | OCPOBL_18985 | -
rxn03239_c0: (S)-3-Hydroxyhexadecanoyl-CoA:NAD+ oxidoreductase | NAD + (S)-3-Hydroxyhexadecanoyl-CoA <-> H+ + NADH + 3-Oxopalmitoyl-CoA | cytosol | 1.1.1.35 | OCPOBL_18975 | -
rxn03243_c0: Decanoyl-CoA:acetyl-CoA C-acyltransferase | Acetyl-CoA + Decanoyl-CoA <-> CoA + 3-Oxododecanoyl-CoA | cytosol | 2.3.1.9, 2.3.1.16 | OCPOBL_18985 | -
rxn03242_c0: (S)-3-Hydroxydodecanoyl-CoA:NAD+ oxidoreductase | NAD + (S)-3-Hydroxydodecanoyl-CoA <-> H+ + NADH + 3-Oxododecanoyl-CoA | cytosol | 1.1.1.35 | OCPOBL_18975 | -
rxn03248_c0: Hexanoyl-CoA:acetyl-CoA C-acyltransferase | Acetyl-CoA + Hexanoyl-CoA <-> CoA + 3-Oxooctanoyl-CoA | cytosol | 2.3.1.9, 2.3.1.16 | OCPOBL_18985 | -
rxn03246_c0: (S)-Hydroxyoctanoyl-CoA:NAD+ oxidoreductase | NAD + (S)-Hydroxyoctanoyl-CoA <-> H+ + NADH + 3-Oxooctanoyl-CoA | cytosol | 1.1.1.35 | OCPOBL_18975 | -
rxn03796_c0: rxn03796 | CoA + Benzoyl acetyl-CoA <-> H+ + Acetyl-CoA + Benzoyl-CoA | cytosol | 2.3.1.9, 2.3.1.16 | OCPOBL_18985 | -
rxn05831_c0: Acyl-CoA:acetyl-CoA C-acyltransferase | Acetyl-CoA + Acyl-CoA <-> CoA + 3-Oxoacyl-CoA | cytosol | 2.3.1.9, 2.3.1.16 | OCPOBL_18985 | -
rxn06037_c0: (3S)-3-Hydroxyacyl-CoA:NAD+ oxidoreductase | NAD + (S)-3-Hydroxyacyl-CoA <-> H+ + NADH + 3-Oxoacyl-CoA | cytosol | 1.1.1.35 | OCPOBL_18975 | -
rxn06510_c0: Lauroyl-CoA:acetyl-CoA C-acyltransferase | Acetyl-CoA + Lauroyl-CoA <-> CoA + 3-Oxotetradecanoyl-CoA | cytosol | 2.3.1.9, 2.3.1.16 | OCPOBL_18985 | -
rxn06777_c0: (S)-3-Hydroxytetradecanoyl-CoA:NAD+ oxidoreductase | H+ + NADH + 3-Oxotetradecanoyl-CoA -> NAD + (S)-3-Hydroxytetradecanoyl-CoA | cytosol | 1.1.1.35 | OCPOBL_18975 | -
rxn07681_c0: rxn07681 | Acetyl-CoA + OPC6-CoA <-> CoA + 3-Oxo-OPC8-CoA | cytosol | 2.3.1.9, 2.3.1.16 | OCPOBL_18985 | -
rxn07680_c0: rxn07680 | NAD + 3-Hydroxy-OPC8-CoA <-> H+ + NADH + 3-Oxo-OPC8-CoA | cytosol | 1.1.1.35 | OCPOBL_18975 | -
rxn07685_c0: rxn07685 | Acetyl-CoA + OPC4-CoA <-> CoA + 3-Oxo-OPC6-CoA | cytosol | 2.3.1.9, 2.3.1.16 | OCPOBL_18985 | -
rxn07684_c0: rxn07684 | NAD + 3-Hydroxy-OPC6-CoA <-> H+ + NADH + 3-Oxo-OPC6-CoA | cytosol | 1.1.1.35 | OCPOBL_18975 | -
rxn07689_c0: rxn07689 | Acetyl-CoA + (+)-7-Isojasmonic acid CoA <-> CoA + 3-Oxo-OPC4-CoA | cytosol | 2.3.1.9, 2.3.1.16 | OCPOBL_18985 | -
rxn07688_c0: rxn07688 | NAD + 3-Hydroxy-OPC4-CoA <-> H+ + NADH + 3-Oxo-OPC4-CoA | cytosol | 1.1.1.35 | OCPOBL_18975 | -
rxn07727_c0: rxn07727 | Acetyl-CoA + (4Z,7Z,10Z,13Z,16Z,19Z)-Docosahexaenoyl-CoA <-> CoA + (6Z,9Z,12Z,15Z,18Z,21Z)-3-Oxotetracosahexa-6,9,12,15,18,21-enoyl-CoA | cytosol | 2.3.1.9, 2.3.1.16 | OCPOBL_18985 | -
rxn07743_c0: rxn07743 | Acetyl-CoA + (4Z,7Z,10Z,13Z,16Z)-Docosapentaenoyl-CoA <-> CoA + (6Z,9Z,12Z,15Z,18Z)-3-Oxotetracosapenta-6,9,12,15,18-enoyl-CoA | cytosol | 2.3.1.9, 2.3.1.16 | OCPOBL_18985 | -
rxn07880_c0: 7-methyl-3-oxo-6-octenoyl-CoA:acetyl-CoA C-acyltransferase | CoA + 7-Methyl-3-oxo-6-octenoyl-CoA <-> Acetyl-CoA + 5-Methylhex-4-enoyl-CoA | cytosol | 2.3.1.9, 2.3.1.16 | OCPOBL_18985 | -
rxn07884_c0: 3-methylcrotonyl-CoA:acetyl-CoA C-acyltransferase | CoA + 5-Methyl-3-oxo-4-hexenoyl-CoA <-> H+ + Acetyl-CoA + Dimethylacryloyl-CoA | cytosol | 2.3.1.9, 2.3.1.16 | OCPOBL_18985 | -
rxn01451_c0: (S)-3-Hydroxybutanoyl-CoA:NAD+ oxidoreductase | NAD + (S)-3-Hydroxybutyryl-CoA <-> H+ + NADH + Acetoacetyl-CoA | cytosol | 1.1.1.35 | OCPOBL_18975 | -
rxn03287_c0: 3alpha,7alpha,24-trihydroxy-5beta-cholestanoyl-CoA:NAD+ oxidoreductase | NAD + 3alpha,7alpha,24-Trihydroxy-5beta-cholestanoyl-CoA <-> H+ + NADH + 3alpha,7alpha-Dihydroxy-5beta-24-oxocholestanoyl-CoA | cytosol | 1.1.1.35 | OCPOBL_18975 | -
rxn03288_c0: acetyl-CoA C-acyltransferase, putative / 3-ketoacyl-CoA thiolase, putative | CoA + 3alpha,7alpha-Dihydroxy-5beta-24-oxocholestanoyl-CoA -> Propionyl-CoA + Chenodeoxyglycocholoyl-CoA | cytosol | 2.3.1.9, 2.3.1.16 | OCPOBL_18985 | -
rxn03289_c0: 3alpha,7alpha,12alpha,24-tetrahydroxy-5beta-cholestanoyl-CoA:NAD+ oxidoreductase | NAD + 3alpha,7alpha,12alpha,24-Tetrahydroxy-5beta-cholestanoyl-CoA <-> H+ + NADH + 3alpha,7alpha,12alpha-Trihydroxy-5beta-24-oxocholestanoyl-CoA | cytosol | 1.1.1.35 | OCPOBL_18975 | -
rxn15495_c0: 3alpha,7alpha,12alpha,24-tetrahydroxy-5beta-cholestanoyl-CoA:NAD+ oxidoreductase | NAD + (24R,25R)-3alpha,7alpha,12alpha,24-Tetrahydroxy-5beta-cholestan-26- oyl-CoA <-> H+ + NADH + 3alpha,7alpha,12alpha-Trihydroxy-5beta-24-oxocholestanoyl-CoA | cytosol | 1.1.1.35 | OCPOBL_18975 | -
rxn03860_c0: (3S)-3-Hydroxyacyl-CoA:NAD+ oxidoreductase | NAD + (Hydroxymethylphenyl)succinyl-CoA <-> H+ + NADH + Benzoylsuccinyl-CoA | cytosol | 1.1.1.35 | OCPOBL_18975 | -
rxn04750_c0: (S)-3-hydroxyacyl-CoA:NAD+ oxidoreductase | H+ + NADH + 3-Oxoadipyl-CoA -> NAD + (3S)-3-Hydroxyadipyl-CoA | cytosol | 1.1.1.35 | OCPOBL_18975 | -
rxn07883_c0: 3-hydroxy-5-methylhex-4-enoyl-CoA:NAD+ oxidoreductase | NAD + 3-Hydroxy-5-methylhex-4-enoyl-CoA <-> H+ + NADH + 5-Methyl-3-oxo-4-hexenoyl-CoA | cytosol | 1.1.1.35 | OCPOBL_18975 | -
rxn08700_c0: 3-hydroxyacyl-CoA dehydrogenase (3-oxooctadecanoyl-CoA) | NAD + (S)-3-Hydroxyoctadecanoyl-CoA -> H+ + NADH + 3-Oxostearoyl-CoA | cytosol | 1.1.1.35 | OCPOBL_18975 | -
rxn08767_c0: 3-ketoacyl-CoA thiolase | CoA + 3-Oxostearoyl-CoA -> H+ + Acetyl-CoA + Palmitoyl-CoA | cytosol | 2.3.1.9, 2.3.1.16 | OCPOBL_18985 | -
rxn15510_c0: 3-Hydroxy-2-methylpropanoate:NAD+ oxidoreductase | NAD + (2R)-3-hydroxy-2-methylpropanoate <-> H+ + NADH + (2S)-2-methyl-3-oxopropanoate | cytosol | 1.1.1.35 | OCPOBL_18975 | -

Genes: OCPOBL_18985, OCPOBL_18975